tarmod (hongzhonglu/AlphaGEM): Pentose and glucuronate interconversions
Organism: Saccharomyces cerevisiae S288C
8 reactions and 15 genes.

1. arabinose reductase (r_0205), EC 1.1.1.-, 1.1.1.21
   H+ + L-arabinose + NADPH -> L-arabinitol + NADP(+)  (cytosol)
   Genes: A0A1D8PD78 or Q59Z55 or Q59QH2 or A0A1D8PNK3 or A0A1D8PD78 or A0A1D8PD74

2. L-arabinitol:NAD+ 4-oxidoreductase (L-xylulose-forming) (r_4489), EC 1.1.1.12
   L-arabinitol + NAD -> H+ + NADH + L-xylulose  (cytosol)
   Note: added after the Biolog update (PR #149); rhea:16381;D-arabinose_C Source | MetaNetX ID curated (PR #220)

3. Xylitol:NADP+ 4-oxidoreductase (L-xylulose-forming) (r_4490), EC 1.1.1.10
   H+ + NADPH + L-xylulose <-> NADP(+) + xylitol  (cytosol)
   Note: added after the Biolog update (PR #149); rhea:17025;D-arabinose_C Source

4. xylitol dehydrogenase (D-xyulose-forming) (r_1092), EC 1.1.1.9
   NAD + xylitol -> D-xylulose + H+ + NADH  (cytosol)
   Genes: A0A1D8PIM0 or A0A1D8PS45 or Q5A1B1 or A0A1D8PSF7 or A0A1D8PSE7 or A0A1D8PH67 or A0A1D8PQE3 or A0A1D8PUB4 or A0A1D8PSF7 or A0A1D8PNH7

5. xylulokinase (r_1094), EC 2.7.1.17
   ATP + D-xylulose -> ADP + D-xylulose 5-phosphate + H+  (cytosol)
   Genes: A0A1D8PMB3

6. xylose reductase (r_1093), EC 1.1.1.-, 1.1.1.21
   D-xylose + H+ + NADPH -> NADP(+) + xylitol  (cytosol)
   Genes: A0A1D8PD78 or Q59Z55 or Q59QH2 or A0A1D8PNK3 or A0A1D8PD78 or A0A1D8PD74

7. D-Iditol:NAD+ 2-oxidoreductase (r_4221), EC 1.1.1.14
   NAD + L-iditol <-> H+ + L-sorbose + NADH  (cytosol)
   Genes: A0A1D8PIM0 or A0A1D8PS45 or Q5A1B1 or A0A1D8PSF7 or A0A1D8PSE7 or A0A1D8PH67 or A0A1D8PQE3 or A0A1D8PUB4 or A0A1D8PSF7 or A0A1D8PNH7
   Note: added after new annotation (PR #142)

8. D-arabinitol:NAT 4-oxidoreductase (r_4492), EC 1.1.1.11
   NAD + D-arabinitol -> D-xylulose + H+ + NADH  (cytosol)
   Note: added after the Biolog update (PR #149); rhea:17921;D-arabinose_C Source